Exchange and demand reactions in Desulfotomaculum nigrificans CO-1-SRB
Subsystem of KBase model GCF_000214435.1, a genome-scale metabolic model of Desulfotomaculum nigrificans CO-1-SRB. It holds 85 reactions.

Boundary reactions, extracellular space, leaves the system: Gly-Gln; L-Serine; Gly-Cys; D-Alanine; Cytosine; D-Mannitol; L-methionine R-oxide; Gly-Met; gly-asp-L; N-Acetyl-D-glucosamine; Fumarate; Gly-Phe; Thyminose; Thiamin; D-Methionine; Sorbitol; Hg2+; Sucrose; Maltose; Ala-His; Uracil; Ursin; Cys-Gly; L-Glutamine; L-Valine; Ala-Gln; Cd2+; BIOT; L-alanylglycine; Ala-Leu; L-Methionine S-oxide; GLUM; Pb; L-Methionine; Allantoin; Arsenate; CO2; Succinate; Gly-Tyr; ala-L-asp-L; Gly-Leu; ala-L-glu-L; gly-glu-L; met-L-ala-L; L-Leucine; D-Ribose; Arsenite; gly-pro-L; Glycerol; PPi; TRHL; L-Proline; Glycine; Salicin; L-Isoleucine; Dulcose; D-Mannose; L-Lactate; HYXN; D-Serine; ala-L-Thr-L; gly-asn-L; D-Fructose.

Boundary reactions, extracellular space, both ways: Fe2+; Ca2+; O2; H+; Sulfate; Cl-; Mn2+; Molybdate; fe3; K+; Co2+; Phosphate; Cu2+; Zn2+; Mg; D-Glucose; NH3; Na+; H2O.

Boundary reactions, cytosol, leaves the system: Biomass; glycogen(n-1); S-Adenosyl-4-methylthio-2-oxobutanoate.